Glyoxylate and dicarboxylate metabolism in an organism or community that the file does not name
Subsystem of SRR9219825.asm1 (Gibbons-Lab/2021_microbiome_course_data), a genome-scale metabolic model of an organism or community that the file does not name. It holds 4 reactions and 3 genes.
The model file names no subsystems; reactions are grouped by the subsystem or pathway that their identifiers have in BiGG, VMH, KEGG or MetaCyc, so a group may be only a fragment of its pathway.

reaction | equation | compartment | EC | gene rule | PMID
2-dehydro-3-deoxy-phosphogluconate aldolase | 4 Hydroxy 2 oxoglutarate <=> Glyoxylate + Pyruvate | cytosol | 4.1.3.16, 4.1.3.42 | - | -
Glyoxylate oxidase | Glyoxylate + H2O + NAD+ => 2 H+ + NADH + Oxalate | cytosol | - | k141_51_145 | -
Serine-glyoxilate aminotransferase | Glyoxylate + L-Serine <=> Glycine + Hydroxypyruvate | cytosol | 2.6.1.45 | - | -
(3R)-3-Hydroxybutanoyl-CoA hydro-lyase | (R)-3-Hydroxybutyryl-CoA <=> Crotonoyl-CoA + H2O | cytosol | 4.2.1.55 | k141_66_62 or k141_66_63 | -

Genes: k141_51_145, k141_66_62, k141_66_63